One subsystem of JX_bin_23_pep (JianfengLiu1/Biohydrogen_GEMs_iMeta), a genome-scale metabolic model of an organism or community that the file does not name: 7 reactions and 7 genes.
The model file names no subsystems; reactions are grouped by the subsystem or pathway that their identifiers have in BiGG, VMH, KEGG or MetaCyc, so a group may be only a fragment of its pathway.

1. Alanine racemase, EC 5.1.1.1
   L-Alanine ⇌ D-Alanine  (cytosol)
   Genes: JX_bin_23_GM000806 or JX_bin_23_GM001215

2. L-alanine transaminase, EC 2.6.1.2
   2-Oxoglutarate + L-Alanine ⇌ L-Glutamate + Pyruvate  (cytosol)
   Genes: JX_bin_23_GM000926

3. Aspartate transaminase, EC 2.6.1.1
   2-Oxoglutarate + L-Aspartate ⇌ Oxaloacetate + L-Glutamate  (cytosol)

4. Aspartate racemase, EC 5.1.1.13
   D-Aspartate ⇌ L-Aspartate  (cytosol)
   Genes: JX_bin_23_GM000741

5. Asparagine synthase (glutamine-hydrolysing), EC 6.3.5.4
   L-Aspartate + ATP + L-Glutamine + H2O → AMP + L-Asparagine + L-Glutamate + H+ + Diphosphate  (cytosol)
   Genes: JX_bin_23_GM001191 or JX_bin_23_GM001290

6. L-asparaginase, EC 3.5.1.1, 3.5.1.38, 3.5.5.4
   L-Asparagine + H2O → L-Aspartate + Ammonium  (cytosol)
   Genes: JX_bin_23_GM001191

7. L-aspartate oxidase, EC 1.4.3.16, 1.4.3.2
   L-Aspartate + H2O + O2 → Hydrogen peroxide + Ammonium + Oxaloacetate  (cytosol)
   Genes: JX_bin_23_GM000232

Subsystem: Alanine and Aspartate Metabolism